Organism: Escherichia coli
Category: Metabolic

## Description
Phospholipids are membrane components in E. coli. The major phospholipids of E. coli are phosphatidylethanolamine, phosphatidylglycerol and cardiolipin. All phospholipids contain sn-glycerol-3-phosphate esterified with fatty acids at the sn-1 and sn-2 positions. The reaction starts from a glycerone phosphate (dihydroxyacetone phosphate) produced in glycolysis. The glycerone phosphate is transformed to a sn-glycerol 3-phosphate (glycerol 3 phosphate) by NADPH driven glycerol-3-phosphate dehydrogenase. Sn-glycerol 3-phosphate is transformed to a 1-acyl-sn-glycerol 3-phosphate(1-oleyl-2-lyso-phosphatidate , 1-palmitoylglycerol 3-phosphate , 1-stearoyl-sn-glycerol 3-phosphate). This can be achieve by a sn-glycerol-3-phosphate 1-0-acyltransferase that interacts either with a long-chain acyl-CoA or with an acyl-[acp]. The 1-acyl-sn-glycerol 3-phosphate is transformed into a 1,2-diacyl-sn-glycerol 3-phosphate through a 1-acylglycerol-3-phosphate O-acyltransferase. This compound is then converted into a CPD-diacylglycerol through a CTP (phosphatidate cytididyltransferase. CPD-diacylglycerol can be transformed either to a L-1-phosphatidylserine or a L-1-phosphatidylglycerol-phosphate through a phosphatidylserine synthase or a phosphatidylglycerophosphate synthase respectively. The L-1-phosphatidylserine transforms into L-1-phosphatidylethanolamine through a phosphatidylserine decarboxylase, o the other hand L-1-phosphatidylglycerol-phosphate gets transformed into a L-1-phosphatidyl-glycerol through a phosphatidylglycerophosphatase. These 2 products combines produce a cardiolipin and a ethanolamine. The L-1 phosphatidyl-glycerol can also interact with cardiolipin synthase resulting in a glycerol and a cardiolipin.

## References
PMID 26443744

Pathway: Phospholipid Biosynthesis CL(14:1(11Z)/14:1(9Z)/16:1(11Z)/20:0) (PW758840)